AGORA2 Klebsiella pneumoniae 361 1301: Alanine and aspartate metabolism
Organism: Klebsiella pneumoniae 361 1301
14 reactions and 30 genes.
Reactions are grouped by the subsystem they have in other AGORA2 strains.

1. Alanine glyoxylate aminotransferase (irreversible), EC 2.6.1.44
   L-alanine + glyoxylate -> Glycine + Pyruvate  (cytoplasm)
   Genes: J050_RS21710 and J050_RS21710

2. Alanine Racemase, EC 5.1.1.1
   L-alanine <-> D-alanine  (cytoplasm)
   Genes: WP_002910887.1 or J050_RS18770 or J050_RS04070 or WP_002884943.1 or WP_002915992.1

3. D-alanine--D-alanine ligase (EC 6.3.2.4)
   2 D-alanine + ATP -> ADP + D-Alanyl-D-alanine + H+ + phosphate  (cytoplasm)

4. D-Amino acid dehydrogenase, EC 1.4.99.1
   D-alanine + FAD + H2O -> FADH2 + Ammonium + Pyruvate  (cytoplasm)
   Genes: WP_002910888.1 or J050_RS18765 or J050_RS20145

5. N-Acetyl-L-Aspartate Amidohydrolase, EC 3.5.1.15
   N-acetyl-L-aspartate(2-) + H2O -> Acetate + L-aspartate  (cytoplasm)
   Genes: J050_RS12975 or WP_002898927.1

6. Argininosuccinate Synthase, EC 6.3.4.5
   L-aspartate + ATP + L-citrulline -> AMP + N(omega)-(L-Arginino)succinate + H+ + Diphosphate  (cytoplasm)
   Genes: WP_004144895.1 or J050_RS15865

7. Argininosuccinate Lyase, EC 4.3.2.1
   N(omega)-(L-Arginino)succinate <-> L-arginine + Fumarate  (cytoplasm)
   Genes: J050_RS13380 or WP_004146283.1

8. Asparagine Synthase (Glutamine-Hydrolysing), EC 6.3.5.4
   L-aspartate + ATP + L-glutamine + H2O -> AMP + L-asparagine + L-glutamate + H+ + Diphosphate  (cytoplasm)
   Genes: J050_RS05935

9. L Aspartate ammonia ligase ADP forming
   L-aspartate + ATP + Ammonium <-> ADP + L-asparagine + H+ + phosphate  (cytoplasm)
   Genes: J050_RS14050

10. L-Asparagine:hydroxylamine gamma-aspartyltransferase
   L-asparagine + H+ + Hydroxylamine <-> L-Aspartylhydroxamate + Ammonium  (cytoplasm)
   Genes: WP_002894943.1 or WP_004198770.1

11. L-Asparagine Amidohydrolase / Cyanoamino Acid Metabolism / Nitrogen Metabolism Ec:3.5.1.1 Ec:3.5.1.38
   L-asparagine + H2O -> L-aspartate + Ammonium  (cytoplasm)
   Genes: J050_RS20565 or WP_004151709.1 or WP_004150784.1

12. asparagine synthetase, EC 6.3.1.1
   L-aspartate + ATP + Ammonium -> AMP + L-asparagine + H+ + Diphosphate  (cytoplasm)
   Genes: J050_RS14145

13. L-aspartase, EC 4.3.1.1
   L-aspartate -> Fumarate + Ammonium  (cytoplasm)
   Genes: J050_RS12195 or WP_002885424.1

14. Aspartate Transaminase, EC 2.6.1.1
   2-Oxoglutarate + L-aspartate <-> L-glutamate + Oxaloacetate  (cytoplasm)
   Genes: J050_RS09330 or J050_RS06835 or J050_RS06830 or J050_RS10300 or J050_RS24315

Genes: J050_RS21710, WP_002910887.1, J050_RS18770, J050_RS04070, WP_002884943.1, WP_002915992.1, J050_RS13380, WP_004146283.1, WP_004144895.1, J050_RS15865, J050_RS05935, J050_RS14145, J050_RS14050, J050_RS12195, WP_002885424.1, J050_RS09330, J050_RS06835, J050_RS06830, J050_RS10300, J050_RS24315, WP_002910888.1, J050_RS18765, J050_RS20145, WP_002894943.1, WP_004198770.1, J050_RS12975, WP_002898927.1, J050_RS20565, WP_004151709.1, WP_004150784.1